One subsystem of YT_bin_21_pep (JianfengLiu1/Biohydrogen_GEMs_iMeta), a genome-scale metabolic model of an organism or community that the file does not name: 4 reactions and 2 genes.
The model file names no subsystems; reactions are grouped by the subsystem or pathway that their identifiers have in BiGG, VMH, KEGG or MetaCyc, so a group may be only a fragment of its pathway.

reaction | equation | compartment | EC | gene rule | PMID
DGAK | Alpha D-glucose → D-Fructose | cytosol | - | - | -
D Fructose 1 phosphate D glyceraldehyde 3 phosphate lyase | D-Fructose 1-phosphate ⇌ Dihydroxyacetone phosphate + D-Glyceraldehyde | cytosol | 4.1.2.13 | YT_bin_21_GM000382 | -
D sorbitol dehydrogenase  D fructose producing | Nicotinamide adenine dinucleotide + D-Sorbitol → D-Fructose + H+ + Nicotinamide adenine dinucleotide - reduced | cytosol | 1.1.1.14, 1.1.1.15 | YT_bin_21_GM000681 | -
UTP:D-fructose-6-phosphate 1-phosphotransferase EC:2.7.1.11 | D-Fructose 6-phosphate + UTP → D-Fructose 1,6-bisphosphate + H+ + UDP | cytosol | - | - | -

Genes: YT_bin_21_GM000382, YT_bin_21_GM000681

Subsystem: Fructose and mannose metabolism